C3R17 (sirno/niche_expansion_data): Glycolysis / Gluconeogenesis
Organism: an organism or community that the file does not name
24 reactions and 36 genes.
The model file names no subsystems; reactions are grouped by the subsystem or pathway that their identifiers have in BiGG, VMH, KEGG or MetaCyc, so a group may be only a fragment of its pathway.

reaction | equation | compartment | EC | gene rule | PMID
ALCD2y: Alcohol dehydrogenase (ethanol, NADP) | Ethanol + NADP+ ⇌ Acetaldehyde + H+ + NADPH | cytosol | 1.1.1.1, 1.1.1.184, 1.1.1.2 | SEED_fig_6666666_289152_peg_2681 or SEED_fig_6666666_289152_peg_2688 | -
ENO: Enolase | D-Glycerate 2-phosphate ⇌ H2O + Phosphoenolpyruvate | cytosol | 4.2.1.11 | SEED_fig_6666666_289152_peg_215 or SEED_fig_6666666_289152_peg_3087 | -
PYK: Pyruvate kinase | ADP + H+ + Phosphoenolpyruvate → ATP + Pyruvate | cytosol | 2.7.1.40 | SEED_fig_6666666_289152_peg_1346 or SEED_fig_6666666_289152_peg_1349 or SEED_fig_6666666_289152_peg_2655 | -
PDH: Pyruvate dehydrogenase | CoA + NAD+ + Pyruvate → Acetyl-CoA + CO2 + NADH | cytosol | 2.3.1.12 | SEED_fig_6666666_289152_peg_2332 or SEED_fig_6666666_289152_peg_2793 or SEED_fig_6666666_289152_peg_4161 or (SEED_fig_6666666_289152_peg_3726 and SEED_fig_6666666_289152_peg_3748 and SEED_fig_6666666_289152_peg_3749) or (SEED_fig_6666666_289152_peg_2332 and SEED_fig_6666666_289152_peg_3726 and SEED_fig_6666666_289152_peg_3748 and SEED_fig_6666666_289152_peg_3749) | -
PPS: Phosphoenolpyruvate synthase | ATP + H2O + Pyruvate → AMP + 2 H+ + Phosphoenolpyruvate + Phosphate | cytosol | 2.7.9.2 | SEED_fig_6666666_289152_peg_3070 | -
GCCc: Glycine-cleavage complex | NAD+ + Dihydrolipolprotein → H+ + NADH + Lipoylprotein | cytosol | 1.8.1.4 | SEED_fig_6666666_289152_peg_2332 or SEED_fig_6666666_289152_peg_4161 | -
PEPCK_re: PEPCK re | GTP + Oxaloacetate → CO2 + GDP + Phosphoenolpyruvate | cytosol | 4.1.1.32 | SEED_fig_6666666_289152_peg_578 | -
PGM: Phosphoglycerate mutase | D-Glycerate 2-phosphate ⇌ 3-Phospho-D-glycerate | cytosol | 5.4.2.12 | SEED_fig_6666666_289152_peg_3068 or SEED_fig_6666666_289152_peg_3592 | -
PGK: Phosphoglycerate kinase | 3-Phospho-D-glycerate + ATP ⇌ 3-Phospho-D-glyceroyl phosphate + ADP | cytosol | 2.7.2.3 | SEED_fig_6666666_289152_peg_1229 | -
GAPD: Glyceraldehyde-3-phosphate dehydrogenase | Glyceraldehyde 3-phosphate + NAD+ + Phosphate ⇌ 3-Phospho-D-glyceroyl phosphate + H+ + NADH | cytosol | 1.2.1.59 | SEED_fig_6666666_289152_peg_2150 or SEED_fig_6666666_289152_peg_2309 or SEED_fig_6666666_289152_peg_3388 or SEED_fig_6666666_289152_peg_873 | -
GAPDi_nadp: Glyceraldehyde-3-phosphate dehydrogenase (NAD(P)+) (phosphorylating) | 3-Phospho-D-glyceroyl phosphate + H+ + NADPH → Glyceraldehyde 3-phosphate + NADP+ + Phosphate | cytosol | 1.2.1.59 | SEED_fig_6666666_289152_peg_2309 or SEED_fig_6666666_289152_peg_873 | -
FBA: Fructose-bisphosphate aldolase | D-Fructose 1,6-bisphosphate ⇌ Dihydroxyacetone phosphate + Glyceraldehyde 3-phosphate | cytosol | 4.1.2.13 | SEED_fig_6666666_289152_peg_3066 or SEED_fig_6666666_289152_peg_3618 | -
TPI: Triose-phosphate isomerase | Dihydroxyacetone phosphate ⇌ Glyceraldehyde 3-phosphate | cytosol | 5.3.1.1 | SEED_fig_6666666_289152_peg_1229 or SEED_fig_6666666_289152_peg_3893 | -
FBP: Fructose-bisphosphatase | D-Fructose 1,6-bisphosphate + H2O → D-Fructose 6-phosphate + Phosphate | cytosol | 3.1.3.11 | SEED_fig_6666666_289152_peg_1581 | -
PFK: Phosphofructokinase | ATP + D-Fructose 6-phosphate → ADP + D-Fructose 1,6-bisphosphate + H+ | cytosol | 2.7.1.11 | SEED_fig_6666666_289152_peg_3067 or SEED_fig_6666666_289152_peg_3387 | -
PFK_ppi: Phosphofructokinase (ppi-dependent | D-Fructose 6-phosphate + Diphosphate → D-Fructose 1,6-bisphosphate + H+ + Phosphate | cytosol | 2.7.1.90 | SEED_fig_6666666_289152_peg_140 | -
PGI: Glucose-6-phosphate isomerase | D-Glucose 6-phosphate ⇌ D-Fructose 6-phosphate | cytosol | 5.3.1.9 | SEED_fig_6666666_289152_peg_1484 | -
G6PP: Glucose-6-phosphate phosphatase | D-Glucose 6-phosphate + H2O → D-Glucose + Phosphate | cytosol | 3.1.3.9 | SEED_fig_6666666_289152_peg_3931 | -
HEX1: Hexokinase (D-glucose:ATP) | ATP + D-Glucose → ADP + D-Glucose 6-phosphate + H+ | cytosol | 2.7.1.2 | SEED_fig_6666666_289152_peg_3065 | -
GLBRAN2: 1,4-alpha-glucan branching enzyme (glycogen -> bglycogen) | Glycogen → Branching glycogen | cytosol | 2.4.1.18 | SEED_fig_6666666_289152_peg_4165 | -
GLDBRAN2: Glycogen debranching enzyme (bglycogen -> glycogen) | Branching glycogen → Glycogen | cytosol | 2.4.1.18 | - | -
GLCP: Glycogen phosphorylase | Glycogen + Phosphate → D-Glucose 1-phosphate | cytosol | - | SEED_fig_6666666_289152_peg_4165 or SEED_fig_6666666_289152_peg_982 | -
GLGC: Glucose-1-phosphate adenylyltransferase | ATP + D-Glucose 1-phosphate + H+ → ADPglucose + Diphosphate | cytosol | 2.7.7.27 | - | -
GLCS1: Glycogen synthase (ADPGlc) | ADPglucose → ADP + Glycogen + H+ | cytosol | 2.4.1.21 | SEED_fig_6666666_289152_peg_214 or SEED_fig_6666666_289152_peg_3398 | -